1033744.3 (emmamglass/ProbioticsAndWomensHealth): Fatty Acid Degradation
Organism: Peptoniphilus senegalensis JC140
4 reactions and 8 genes.
The model file names no subsystems; reactions are grouped by the subsystem or pathway that their identifiers have in BiGG, VMH, KEGG or MetaCyc, so a group may be only a fragment of its pathway.
The model names genes by KEGG entries, such as fnu:FN1535. These are probably homologs, not this organism's own genes.

- FAD + Butyryl-CoA <=> FADH2 + Crotonyl-CoA in the cytosol. Butanoyl-CoA:oxygen 2-oxidoreductase (EC 1.3.3.6, 1.3.8.1, 1.3.99.-), encoded by fnu:FN1535 or phar:NCTC13077_00221 or fnu:FN1424 or ctc:CTC_01387.
- H2O + Crotonyl-CoA <=> (S)-3-Hydroxybutyryl-CoA in the cytosol. Probable Enoyl-Coa Hydratase/Isomerase (EC 4.2.1.-, 4.2.1.17, 4.2.1.55), encoded by acac:EYQ97_11670 or phar:NCTC13077_00446.
- RCHO + H2O + NAD <=> Fatty acid + NADH + 2 H+ in the cytosol. Aldehyde:NAD+ oxidoreductase (EC 1.2.1.3, 1.2.1.5), encoded by phar:NCTC13077_00186.
- 2 Acetyl-CoA <=> Acetoacetyl-CoA + CoA in the cytosol. Acetyl-Coa C-Acyltransferase, Putative / 3-Ketoacyl-Coa Thiolase, Putative (EC 2.3.1.9), encoded by phar:NCTC13077_00445.

Genes: acac:EYQ97_11670, phar:NCTC13077_00446, fnu:FN1535, phar:NCTC13077_00221, fnu:FN1424, ctc:CTC_01387, phar:NCTC13077_00186, phar:NCTC13077_00445